Cardiolipin Biosynthesis CL(12:0/17:0/i-20:0/21:0) (PW192751)

Organism: Homo sapiens
Category: Metabolic

Summary:
Cardiolipin (CL) is an important component of the inner mitochondrial membrane where it constitutes about 20% of the total lipid composition. It is essential for the optimal function of numerous enzymes that are involved in mitochondrial energy metabolism (Wikipedia). Cardiolipin biosynthesis occurs mainly in the mitochondria, but there also exists an alternative synthesis route for CDP-diacylglycerol that takes place in the endoplasmic reticulum. This second route may supplement this pathway. All membrane-localized enzymes are coloured dark green in the image. First, dihydroxyacetone phosphate (or glycerone phosphate) from glycolysis is used by the cytosolic enzyme glycerol-3-phosphate dehydrogenase [NAD(+)] to synthesize sn-glycerol 3-phosphate. Second, the mitochondrial outer membrane enzyme glycerol-3-phosphate acyltransferase esterifies an acyl-group to the sn-1 position of sn-glycerol 3-phosphate to form 1-acyl-sn-glycerol 3-phosphate (lysophosphatidic acid or LPA). Third, the enzyme 1-acyl-sn-glycerol-3-phosphate acyltransferase converts LPA into phosphatidic acid (PA or 1,2-diacyl-sn-glycerol 3-phosphate) by esterifying an acyl-group to the sn-2 position of the glycerol backbone. PA is then transferred to the inner mitochondrial membrane to continue cardiolipin synthesis. Fourth, magnesium-dependent phosphatidate cytidylyltransferase catalyzes the conversion of PA into CDP-diacylglycerol. Fifth, CDP-diacylglycerol--glycerol-3-phosphate 3-phosphatidyltransferase synthesizes phosphatidylglycerophosphate (PGP). Sixth, phosphatidylglycerophosphatase and protein-tyrosine phosphatase dephosphorylates PGP to form phosphatidylglycerol (PG). Last, cardiolipin synthase catalyzes the synthesis of cardiolipin by transferring a phosphatidyl group from a second CDP-diacylglycerol to PG. It requires a divalent metal cation cofactor.

References:
PMID 16678169, PMID 21173190, PMID 22409430, PMID 16460752